Pathway: Arachidonic acid metabolism - Pseudoalteromonas sp. SM9913
KEGG pathway psm00590
Organism: Pseudoalteromonas sp. SM9913 (Prokaryotes > Bacteria > other Gammaproteobacteria > Pseudoalteromonas)
Derived from the reference map by orthology, which does not show that the pathway is active here.
Class: Metabolism > Lipid metabolism

[Reactions]
- Phosphatidylcholine <=> Arachidonate. Phosphatidylcholine + H2O <=> 1-Acyl-sn-glycero-3-phosphocholine + Arachidonate (R01317, EC 3.1.1.4). Catalysed by phospholipase A1/A2: pldA (PSM_A0193).
- Leukotriene A4 => Leukotriene B4. Leukotriene A4 + H2O <=> Leukotriene B4 (R03057, EC 3.3.2.6). Catalysed by leukotriene-A4 hydrolase: PSM_A3014.

[Compounds on the reference map, across all species]
Phosphatidylcholine; Arachidonate; Prostaglandin H2; Prostaglandin E2; Prostaglandin F2alpha; Prostaglandin D2; Leukotriene A4; Prostaglandin I2; Leukotriene B4; Leukotriene C4; Thromboxane A2; 20-Hydroxyleukotriene E4; 15-OxoETE; (5Z)-11alpha-Hydroxy-9,15-dioxoprostanoate; (5Z,13E)-11alpha-Hydroxy-9,15-dioxoprost-5,13-dienoate; (15S)-15-Hydroxy-5,8,11-cis-13-trans-eicosatetraenoate; (5Z,13E)-9alpha-Hydroxy-11,15-dioxoprosta-5,13-dienoate; 5(S)-HETE; 8(R)-HPETE; (5Z,13E)-6,9alpha-Epoxy-11alpha-hydroxy-15-oxoprosta-5,13-dienoate; 20-OH-Leukotriene B4; 5(S)-HPETE; 12-Keto-leukotriene B4; 20-COOH-Leukotriene B4; Leukotriene D4; Leukotriene E4; Prostaglandin A2; Prostaglandin B2; Prostaglandin C2; Prostaglandin G2; Prostaglandin J2; Delta-12-Prostaglandin J2; 11-epi-Prostaglandin F2alpha; 15-Keto-prostaglandin F2alpha; 6-Keto-prostaglandin F1alpha; 6-Keto-prostaglandin E1; Thromboxane B2; 11-Dehydro-thromboxane B2; 12(S)-HPETE; 15(S)-HPETE; Lipoxin A4; Lipoxin B4; Leukotriene F4; 9,11,15-Trihydroxy-prosta-5,13-dien-1-oic acid; 15-Deoxy-Delta12,14-PGJ2; 5-OxoETE; 20-HETE; 19(S)-HETE; 5,6-EET; 8,9-EET; 11,12-EET; 14,15-EET; 5,6-DHET; 8,9-DHET; 11,12-DHET; 14,15-DHET; 8(S)-HETE; 12(S)-HETE; 16(R)-HETE; 9(S)-HETE; 11(R)-HETE; 15H-11,12-EETA; 11,12,15-THETA; 2,3-Dinor-8-iso prostaglandin F2alpha; 2,3-Dinor-8-iso prostaglandin F1alpha; 12-OxoETE; Hepoxilin A3; Trioxilin A3; Hepoxilin B3; Trioxilin B3; 12(R)-HPETE; 11H-14,15-EETA; 11,14,15-THETA; 5,6-Epoxytetraene; 11(R)-HPETE; 9(S)-HPETE; 12(R)-HETE; 8(S)-HPETE; 8(R)-HETE
